One subsystem of EMBL GEMs Oxalobacter formigenes HOxBLS, a genome-scale metabolic model of Oxalobacter formigenes HOxBLS: 6 reactions and 2 genes.
The model file names no subsystems; reactions are grouped by the subsystem or pathway that their identifiers have in BiGG, VMH, KEGG or MetaCyc, so a group may be only a fragment of its pathway.

reaction | equation | compartment | EC | gene rule | PMID
4 hydroxyphenylacetate 3 monooxygenase FADH2 | FADH2 + O2 + 4-Hydroxyphenylacetate → FAD + H2O + 3-4-Dihydroxyphenylacetate | cytosol | 1.14.14.9 | WP_020995173.1 | -
3 4 dihydroxyphenylacetate 2 3 dioxygenase | O2 + 3-4-Dihydroxyphenylacetate → H+ + 2-Hydroxy-5-carboxymethylmuconate-Semialdehyde | cytosol | 1.13.11.15 | - | -
4 carboxy 2 hydroxymuconate 6 semialdehyde dehydrogenase | H2O + NAD+ + 2-Hydroxy-5-carboxymethylmuconate-Semialdehyde → 2 H+ + NADH + 5-Carboxymethyl-2-hydroxymuconate | cytosol | 1.2.1.60 | - | -
5 carboxy 2 oxohept 3 enedioate decarboxylation | H+ + 5-Carboxy-2-oxohept-3-enedioate → CO2 + 2-Hydroxyhepta-2-4-dienedioate | cytosol | - | WP_005876666.1 | -
2hh24dd hydratase | H2O + 2-Hydroxyhepta-2-4-dienedioate → 4-Hydroxy-2-ketopimelate | cytosol | - | - | -
4h2kpi Lyase | 4-Hydroxy-2-ketopimelate → Pyruvate + Succinic semialdehyde | cytosol | 4.1.2.52 | - | -

Subsystem: 4 hydroxyphenylacetate catabolism